Pichia pastoris (edkerk/PichiaPastoris-GEM): Propanoate metabolism
Organism: Komagataella pastoris
4 reactions and 2 genes.

reaction | equation | compartment | EC | gene rule | PMID
propanoyl-CoA:oxaloacetate C-propanoyltransferase | CoA_C21H36N7O16P3S + 2-Methylcitrate_C7H10O7 <-> Oxaloacetate_C4H4O5 + H2O_H2O + Propanoyl-CoA_C24H40N7O17P3S | mitochondrion | - | PAS_chr1-1_0475 | -
(2S,3R)-3-Hydroxybutane-1,2,3-tricarboxylate hydro-lyase | (2S,3R)-3-Hydroxybutane-1,2,3-tricarboxylate_C7H10O7 <-> H2O_H2O + (Z)-But-2-ene-1,2,3-tricarboxylate_C7H8O6 | mitochondrion | - | - | -
(2S,3R)-3-hydroxybutane-1,2,3-tricarboxylate pyruvate-lyase | (2S,3R)-3-Hydroxybutane-1,2,3-tricarboxylate_C7H10O7 <-> Pyruvate_C3H4O3 + Succinate_C4H6O4 | mitochondrion | - | - | -
2-Hydroxybutane-1,2,3-tricarboxylate hydro-lyase | 2-Methylcitrate_C7H10O7 -> H2O_H2O + (Z)-But-2-ene-1,2,3-tricarboxylate_C7H8O6 | mitochondrion | - | PAS_chr3_0510 | -